One subsystem of 1196179.3 (emmamglass/PATHGENN), a genome-scale metabolic model of Listeria monocytogenes serotype 1/2a str. 99-6370: 31 reactions and 68 genes.
The model file names no subsystems; reactions are grouped by the subsystem or pathway that their identifiers have in BiGG, VMH, KEGG or MetaCyc, so a group may be only a fragment of its pathway.
Gene identifiers with a prefix, such as gym:GYMC10_4090, appear to be sequence matches in KEGG and can belong to other species.

- ATP + ALPHA-D-GLUCOSE ⇌ ADP + H+ + 6-O-phosphonato-alpha-D-glucopyranose in the cytosol. ATP:alpha-D-glucose 6-phosphotransferase (EC 2.7.1.1, 2.7.1.2), encoded by gym:GYMC10_4090 or aqt:FN924_15425 or lmot:LMOSLCC2540_0038 or myl:C3E77_01360 or miu:ABE85_02535 or bgl:bglu_1g08040 or cbe:Cbei_4565 or lch:Lcho_3330 or fmo:C4N19_01680 or bce:BC0441 or lmo:lmo1339 or masw:AM586_23275 or rdp:RD2015_3675.
- 6-O-phosphonato-alpha-D-glucopyranose ⇌ 6-O-phosphonato-beta-D-fructofuranose in the cytosol. RXN-6182 (EC 5.3.1.9), encoded by erd:G7062_03030 or lmo:lmo2367.
- ATP + 6-O-phosphonato-beta-D-fructofuranose ⇌ ADP + H+ + 1,6-di-O-phosphonato-beta-D-fructofuranose in the cytosol. 6-phosphofructokinase (EC 2.7.1.11), encoded by lmo:lmo1571.
- 1,6-di-O-phosphonato-beta-D-fructofuranose ⇌ Glycerone-phosphate + Glyceraldehyde3-phosphate in the cytosol. 1,6-Diphosphofructose aldolase (EC 4.1.2.13), encoded by lmo:lmo2134 or lmn:LM5578_0394 or lmo:lmo2133.
- Glyceraldehyde3-phosphate ⇌ Glycerone-phosphate in the cytosol. Triosephosphate Isomerase (EC 5.3.1.1), encoded by lmn:LM5578_0381 or lmn:LM5578_2652.
- NAD + Phosphate + Glyceraldehyde3-phosphate ⇌ 1,3-Bisphospho-D-glycerate + NADH + H+ in the cytosol. 3-phosphoglyceraldehyde dehydrogenase (EC 1.2.1.12, 1.2.1.59), encoded by xyk:GT347_12830 or lmn:LM5578_2654.
- ATP + 3-Phosphoglycerate ⇌ ADP + 1,3-Bisphospho-D-glycerate in the cytosol. 3-PGK (EC 2.7.2.3), encoded by dsd:GD606_04755 or lmo:lmo2458.
- H2O + 1,6-di-O-phosphonato-beta-D-fructofuranose ⇌ Phosphate + 6-O-phosphonato-beta-D-fructofuranose in the cytosol. D-fructose 1,6-diphosphatase (EC 3.1.3.11), encoded by lmo:lmo0830.
- Protein N-pros-phosphohistidine + ALPHA-D-GLUCOSE ⇌ Protein histidine + 6-O-phosphonato-alpha-D-glucopyranose in the cytosol. Protein-N(pai)-phosphohistidine:sugar N(pai)-phosphotransferase (EC 2.7.1.69), encoded by lmn:LM5578_1099.
- Salicin + Protein N-pros-phosphohistidine ⇌ Salicin-6P + Protein histidine in the cytosol. Protein-N(pai)-phosphohistidine:sugar N(pai)-phosphotransferase (EC 2.7.1.69), encoded by lmn:LM5578_1099.
- Salicin-6P + H2O ⇌ Saligenin + beta-D-Glucose 6-phosphate in the cytosol. Salicin 6-phosphate glucohydrolase (EC 3.2.1.86), encoded by lmn:LM5578_0087 or lmn:LM5578_0998 or lmn:LM5578_0316 or lmoe:BN418_0341 or sof:NCTC11214_02786 or lmo:lmo0574 or lmo:lmo0739 or lmn:LM5578_0305 or lmo:lmo0018 or lmo:lmo0536 or lmn:LM5578_0357 or lmn:LM5578_0549 or lmn:LM5578_0097.
- beta-D-Glucose + ATP ⇌ beta-D-Glucose 6-phosphate + ADP + H+ in the cytosol. Glucokinase (EC 2.7.1.1, 2.7.1.2), encoded by gym:GYMC10_4090 or aqt:FN924_15425 or lmot:LMOSLCC2540_0038 or myl:C3E77_01360 or miu:ABE85_02535 or bgl:bglu_1g08040 or cbe:Cbei_4565 or lch:Lcho_3330 or fmo:C4N19_01680 or bce:BC0441 or lmo:lmo1339 or masw:AM586_23275 or rdp:RD2015_3675.
- Arbutin-6P + H2O ⇌ Quinol + beta-D-Glucose 6-phosphate in the cytosol. Arbutin 6-phosphate glucohydrolase (EC 3.2.1.86), encoded by lmn:LM5578_0087 or lmn:LM5578_0998 or lmn:LM5578_0316 or lmoe:BN418_0341 or sof:NCTC11214_02786 or lmo:lmo0574 or lmo:lmo0739 or lmn:LM5578_0305 or lmo:lmo0018 or lmo:lmo0536 or lmn:LM5578_0357 or lmn:LM5578_0549 or lmn:LM5578_0097.
- D-glucose-6-phosphate ⇌ beta-D-Glucose 6-phosphate in the cytosol. Glucose-6-Phosphate Isomerase (EC 5.1.3.15, 5.3.1.9), encoded by erd:G7062_03030 or lmo:lmo2367.
- beta-D-Glucose 6-phosphate ⇌ D-fructose-6-phosphate in the cytosol. Glucose-6-Phosphate Isomerase (EC 5.3.1.9), encoded by erd:G7062_03030 or lmo:lmo2367.
- Ursin + Protein N-pros-phosphohistidine ⇌ Arbutin-6P + Protein histidine in the cytosol. Protein-N(pai)-phosphohistidine:sugar N(pai)-phosphotransferase (EC 2.7.1.69), encoded by lmn:LM5578_1099.
- Glucose-1-phosphate ⇌ D-glucose-6-phosphate in the cytosol. Phosphoglucomutase (EC 5.4.2.2, 5.4.2.5), encoded by salx:SALLE_v1c03860 or lmn:LM5578_2670.
- L-Lactate + NAD ⇌ NADH + Pyruvate + H+ in the cytosol. (S)-Lactate:NAD+ oxidoreductase (EC 1.1.1.27), encoded by tvu:AB849_006125 or lmn:LM5578_1814 or lmo:lmo1534 or lmo:lmo0210.
- Pyruvate + TPP + H+ → CO2 + 2-Hydroxyethyl-ThPP in the cytosol. pyruvate dehydrogenase E1 component alpha subunit (EC 1.2.4.1, 2.2.1.6, 4.1.1.1), encoded by lmo:lmo1985 or lmn:LM5578_2208 or lmo:lmo1052 or lmo:lmo1053 or lmn:LM5578_2185.
- Lipoamide + 2-Hydroxyethyl-ThPP ⇌ TPP + S-Acetyldihydrolipoamide in the cytosol. 2-(alpha-Hydroxyethyl)thiamine diphosphate:lipoamide (EC 1.2.4.1), encoded by lmo:lmo1052 or lmo:lmo1053.
- Acetyl-CoA + Dihydrolipoamide ⇌ CoA + S-Acetyldihydrolipoamide in the cytosol. DIHYDLIPACETRANS-RXN (EC 2.3.1.12), encoded by lmn:LM5578_1137.
- ADP + Phosphoenolpyruvate + H+ ⇌ ATP + Pyruvate in the cytosol. ATP:pyruvate 2-O-phosphotransferase (EC 2.7.1.40), encoded by lmo:lmo1570.
- CoA + Pyruvate + 2 Oxidizedferredoxin ⇌ CO2 + Acetyl-CoA + H+ + 2 Reducedferredoxin in the cytosol. pyruvate synthase (EC 1.2.7.-, 1.2.7.1), encoded by lmo:lmo0829.
- Ethanol + NAD ⇌ Acetaldehyde + NADH + H+ in the cytosol. ALCOHOL-DEHYDROG-RXN (EC 1.1.1.1, 1.1.1.71), encoded by reh:H16_B1699 or btw:BF38_4662 or lmo:lmo1634.
- 3-Phosphoglycerate ⇌ 2-Phospho-D-glycerate in the cytosol. 2-Phospho-D-glycerate 2,3-phosphomutase (EC 5.4.2.1, 5.4.2.11, 5.4.2.12), encoded by lmn:LM5578_2408 or strs:SSAL8618_05235 or lmn:LM5578_2651.
- 2-Phospho-D-glycerate ⇌ H2O + Phosphoenolpyruvate in the cytosol. 14-3-2-protein (EC 4.2.1.11), encoded by lmo:lmo2455.
- Oxaloacetate + GTP ⇌ CO2 + GDP + Phosphoenolpyruvate in the cytosol. Gtp:Oxaloacetate Carboxy-Lyase (Adding Gtp;Phosphoenolpyruvate-Forming) (EC 4.1.1.32), encoded by tbm:BK010_04020.
- Dihydrolipoamide-E + NAD ⇌ Enzyme N6-(lipoyl)lysine + NADH + H+ in the cytosol. Enzyme N6-(Dihydrolipoyl)Lysine:Nad+ Oxidoreductase; Dihydrolipoyl Dehydrogenase (EC 1.8.1.4), encoded by lmo:lmo1055 or lmn:LM5578_1511.
- Oxaloacetate + ITP → CO2 + Phosphoenolpyruvate + IDP in the cytosol. Itp:Oxaloacetate Carboxy-Lyase (Adding Itp; Phosphoenolpyruvate-Forming) (EC 4.1.1.32), encoded by tbm:BK010_04020.
- ATP + CoA + Acetate → PPi + AMP + Acetyl-CoA + H+ in the cytosol. Acetyl-Coa Synthetase (EC 6.2.1.1), encoded by llm:llmg_0627 or lmn:LM5578_0140.
- D-Glucose ⇌ beta-D-Glucose in the cytosol. Aldose 1-epimerase (EC 5.1.3.3), encoded by lmn:LM5578_2671 or synp:Syn7502_02178.

Subsystem: Glycolysis / Gluconeogenesis